3,4-dichlorotoluene degradation in an organism or community that the file does not name
Subsystem of ecoli_k12-draft (kshitijtandon/fisabio-gapseq-workshop), a genome-scale metabolic model of an organism or community that the file does not name. It holds 4 reactions and 1 gene.

1. cis-1,2-dihydrobenzene-1,2-diol:NAD+ oxidoreductase (rxn04647_c0), EC 1.3.1.19
   NAD + 3,4,6-Trichloro-cis-1,2-dihydroxycyclohexa-3,5-diene → H+ + NADH + 3,4,6-Trichlorocatechol  (cytosol)
   Genes: NP_417036.1

2. cis-1,2-dihydrobenzene-1,2-diol:NAD+ oxidoreductase (rxn04672_c0), EC 1.3.1.19
   NAD + 3-Chloro-cis-1,2-dihydroxycyclohexa-3,5-diene ⇌ H+ + NADH + 3-Chlorocatechol  (cytosol)
   Genes: NP_417036.1

3. RXN-9854 (rxn25894_c0), EC 1.3.1.119
   NAD + (1R,2S)-3,5-dichlorocyclohexa-3,5-diene-1,2-diol → H+ + NADH + 3,5-Dichlorocatechol  (cytosol)
   Genes: NP_417036.1

4. RXN-9879 (rxn25907_c0), EC 1.3.1.119
   NAD + (1R,2S)-3,4-dichlorocyclohexa-3,5-diene-1,2-diol → H+ + NADH + 3,4-dichlorocatechol  (cytosol)
   Genes: NP_417036.1